One subsystem of Nocardioides sp. T5 (Dengtongchu/Genome-metabolic-model), a genome-scale metabolic model of Nocardioides sp. T5: 12 reactions and 6 genes.
The model file names no subsystems; reactions are grouped by the subsystem or pathway that their identifiers have in BiGG, VMH, KEGG or MetaCyc, so a group may be only a fragment of its pathway.

1. Adenylate kinase (Inorganic triphosphate), EC 2.7.4.3
   AMP + Inorganic triphosphate ⇌ ADP + Diphosphate  (cytosol)
   Genes: XPB94452_1 or XPB95277_1

2. CMP deaminase, EC 3.5.4.12
   CMP + H2O + H+ → Ammonium + UMP  (cytosol)
   Genes: XPB93203_1

3. CTP synthase  NH3, EC 6.3.4.2
   ATP + Ammonium + UTP → ADP + CTP + 2 H+ + Phosphate  (cytosol)
   Genes: XPB92581_1

4. Deoxyribokinase
   ATP + Deoxyribose → 2-Deoxy-D-ribose 5-phosphate + ADP + H+  (cytosol)

5. Glutamyl-tRNA synthetase
   ATP + L-Glutamate + TRNA (Glu) → AMP + L-Glutamyl-tRNA(Glu) + Diphosphate  (cytosol)
   Genes: XPB93157_1

6. 5-Methylcytosine aminohydrolase, EC 3.5.4.1
   5-Methylcytosine + H2O + H+ → Ammonium + Thymine  (cytosol)
   Genes: XPB94662_1

7. NAD kinase dTTP
   DTTP + NAD+ ⇌ DTDP + NADP+ + H+  (cytosol)

8. Purine-nucleoside phosphorylase (Guanosine)
   Guanosine + Phosphate → Guanine + Alpha-D-Ribose 1-phosphate  (cytosol)

9. Purine-nucleoside phosphorylase (Deoxyguanosine)
   Deoxyguanosine + Phosphate ⇌ 2-Deoxy-D-ribose 1-phosphate + Guanine  (cytosol)

10. Purine-nucleoside phosphorylase (Deoxyinosine)
   Deoxyinosine + Phosphate ⇌ 2-Deoxy-D-ribose 1-phosphate + Hypoxanthine  (cytosol)

11. Purine-nucleoside phosphorylase (Inosine)
   Inosine + Phosphate ⇌ Hypoxanthine + Alpha-D-Ribose 1-phosphate  (cytosol)

12. Purine-nucleoside phosphorylase (Xanthosine)
   Phosphate + Xanthosine ⇌ Alpha-D-Ribose 1-phosphate + Xanthine  (cytosol)

Genes: XPB94452_1, XPB95277_1, XPB93203_1, XPB92581_1, XPB93157_1, XPB94662_1

Subsystem: Nucleotide Metabolism